Reactions with no subsystem in Gluconacetobacter diazotrophicus (strain ATCC 49037 / DSM 5601 / PAl5) (part 4 of 6)
Subsystem of Path2Models BMID000000142599, a genome-scale metabolic model of Gluconacetobacter diazotrophicus (strain ATCC 49037 / DSM 5601 / PAl5). It holds 833 reactions and 669 genes.

396. MNXR62255_i
   2 H(+) + ascorbate + an oxidized electron acceptor <-> AH2 + Ascorbate radical  (intracellular)

397. MNXR63289_i
   H(+) + 2-acetyllactate + an oxidized electron acceptor <-> CO(2) + butane-2,3-dione + AH2  (intracellular)

398. MNXR63686_i, EC 1.1.1.-
   H(+) + 2-dehydro-L-idonate + AH2 <-> L-sorbosone 2,6-lactone + H2O + an oxidized electron acceptor  (intracellular)
   Genes: MetaCyc_GJPS_581_MONOMER or MetaCyc_GJPS_3826_MONOMER

399. MNXR63616_i
   L-xylo-hexos-2-ulose <-> L-sorbosone 2,6-lactone  (intracellular)

400. MNXR62055_i, EC 1.14.-.-
   H2O + 3-demethylubiquinol-8 + an oxidized electron acceptor <-> 5-methoxy-2-methyl-3-octaprenylhydroquinone + AH2 + dioxygen  (intracellular)
   Genes: MetaCyc_GJPS_2391_MONOMER

401. MNXR36762_i, EC 2.1.1.201
   H(+) + 5-methoxy-2-methyl-3-octaprenylhydroquinone + S-adenosyl-L-homocysteine <-> S-adenosyl-L-methionine + 6-methoxy-2-octaprenylhydroquinone  (intracellular)
   Genes: MetaCyc_GJPS_1801_MONOMER

402. MNXR36765_i, EC 2.1.1.131
   2 H(+) + precorrin-4(8-) + S-adenosyl-L-homocysteine <-> S-adenosyl-L-methionine + precorrin-3B  (intracellular)
   Genes: MetaCyc_GJPS_171_MONOMER

403. MNXR37261_i, EC 1.14.13.83
   H2O + NAD(+) + precorrin-3B <-> H(+) + NADH(2-) + precorrin-3A(7-) + dioxygen  (intracellular)

404. MNXR23952_i, EC 1.3.1.9
   H(+) + NADH(2-) + a trans dodec-2-enoyl-[acp] <-> a dodecanoyl-[acp] + NAD(+)  (intracellular)

405. MNXR23876_i, EC 1.3.1.39
   H(+) + NADPH + a trans dodec-2-enoyl-[acp] <-> NADP(+) + a dodecanoyl-[acp]  (intracellular)
   Genes: MetaCyc_GJPS_2437_MONOMER or MetaCyc_GJPS_3290_MONOMER

406. MNXR62581_i, EC 1.6.5.2
   H(+) + plastoquinone-9 + NADPH <-> plastoquinol-9 + NADP(+)  (intracellular)
   Genes: MetaCyc_GJPS_267_MONOMER

407. MNXR26753_i, EC 1.10.3.9
   2 plastoquinol-9 + dioxygen <-> 2 plastoquinone-9 + 2 H2O + 4 hnu  (intracellular)

408. Plastoquinol:oxidized-plastocyanin oxidoreductase (MNXR60778_i), EC 1.10.9.1, 1.10.99.1
   2 H(+) + plastoquinol-9 + 2 an oxidized plastocyanin <-> 4 H(+) + plastoquinone-9 + 2 a reduced plastocyanin  (intracellular)

409. plastocyanin:ferredoxin oxidoreductase (light-dependent) (MNXR61180_i), EC 1.97.1.12
   reduced ferredoxin + an oxidized plastocyanin <-> oxidized ferredoxin + hnu + a reduced plastocyanin  (intracellular)

410. MNXR57132_i, EC 1.2.7.4
   H(+) + CO(2) + reduced ferredoxin <-> oxidized ferredoxin + H2O + carbon monoxide  (intracellular)

411. MNXR61853_i, EC 2.3.1.169
   CoA + a [methyl-Co(III) corrinoid Fe-S protein] + carbon monoxide <-> acetyl-CoA(4-) + a [Co(I) corrinoid Fe-S protein]  (intracellular)

412. MNXR20546_i, EC 2.1.1.258
   5-methyltetrahydrofolate(2-) + a [Co(I) corrinoid Fe-S protein] <-> (6S)-5,6,7,8-tetrahydrofolate + a [methyl-Co(III) corrinoid Fe-S protein]  (intracellular)

413. R09093 (MNXR18591_i)
   (6R)-5,10-methylenetetrahydrofolate + H2O <-> formaldehyde + (6S)-5,6,7,8-tetrahydrofolate  (intracellular)

414. methanol:hydrogen-peroxide oxidoreductase (MNXR4427_i), EC 1.11.1.21, 1.11.1.6, 1.11.1.7
   2 H2O + formaldehyde <-> methanol + hydrogen peroxide  (intracellular)
   Genes: GDIA_RS02965 or GDIA_RS06180 or GDIA_RS07680

415. MNXR22523_i, EC 1.4.9.1
   H2O + an oxidized amicyanin + methylammonium <-> NH4(+) + a reduced amicyanin + formaldehyde  (intracellular)
   Genes: MetaCyc_GJPS_278_MONOMER or MetaCyc_GJPS_280_MONOMER or MetaCyc_GJPS_1840_MONOMER or MetaCyc_GJPS_1841_MONOMER

416. MNXR24226_i
   H(+) + NH4(+) <-> NH4(+)  (intracellular)

417. MNXR20142_i, EC 1.4.3.2
   H(+) + H2O + dioxygen + L-argininium(1+) <-> H(+) + 5-guanidino-2-oxopentanoate + NH4(+) + hydrogen peroxide  (intracellular)
   Genes: MetaCyc_GJPS_2497_MONOMER

418. Monocarboxylic acid amide amidohydrolase (MNXR35946_i), EC 3.5.1.4
   H2O + monocarboxylic acid amide <-> H(+) + NH4(+) + fatty acid anion  (intracellular)
   Genes: MetaCyc_GJPS_591_MONOMER or MetaCyc_GJPS_2884_MONOMER

419. MNXR37222_i, EC 2.5.1.61
   4 H(+) + H2O + 4 porphobilinogen(1-) <-> 4 H(+) + 4 NH4(+) + hydroxymethylbilane  (intracellular)
   Genes: MetaCyc_GJPS_2107_MONOMER

420. MNXR32575_i, EC 4.2.1.75
   H2O + uroporphyrinogen III(8-) <-> hydroxymethylbilane  (intracellular)
   Genes: MetaCyc_GJPS_2106_MONOMER

421. MNXR21397_i, EC 6.3.1.-
   H(+) + diphosphate(3-) + N-acetylmuramoyl-L-alanyl-D-isoglutaminyl-N-(β-D-asparaginyl)-L-lysyl-D-alanyl-D-alanine-diphosphoundecaprenyl-N-acetylglucosamine + AMP <-> N-acetylmuramoyl-L-alanyl-D-isoglutaminyl-N-(β-D-asparatyl)-L-lysyl-D-alanyl-D-alanine-diphosphoundecaprenyl-N-acetylglucosamine + NH4(+) + ATP  (intracellular)
   Genes: MetaCyc_GJPS_1492_MONOMER

422. MNXR57681_i, EC 3.5.1.-, 3.5.1.19
   pyrazinecarboxamide + H2O <-> pyrazine-2-carboxylate + NH4(+)  (intracellular)
   Genes: MetaCyc_GJPS_3263_MONOMER

423. N-carbamoyl-L-amino acid amidohydrolase (MNXR16285_i), EC 3.5.1.87
   CO(2) + NH4(+) + an L-amino acid <-> N-carbamoyl-L-amino acid + H2O  (intracellular)
   Genes: MetaCyc_GJPS_2042_MONOMER

424. MNXR63351_i
   2 H(+) + H2O + dioxygen + 4-Imidazolone-5-propanoate <-> NH4(+) + formate + 4-oxoglutaramate  (intracellular)

425. MNXR37985_i
   H2O + 4-deoxy-4-formamido-α-L-arabinopyranosyl ditrans,octacis-undecaprenyl phosphate <-> 4-amino-4-deoxy-alpha-L-arabinopyranosyl ditrans,octacis-undecaprenyl phosphate + formate  (intracellular)

426. MNXR63857_i, EC 2.4.2.43
   2 4-amino-4-deoxy-alpha-L-arabinopyranosyl ditrans,octacis-undecaprenyl phosphate + Kdo2-lipid A(6-) <-> (beta-L-Ara4N)2-(KDO)2-lipid A(2-) + 2 ditrans,octacis-undecaprenyl phosphate  (intracellular)
   Genes: MetaCyc_GJPS_3206_MONOMER

427. MNXR63867_i, EC 2.7.8.30
   UDP + 4-deoxy-4-formamido-α-L-arabinopyranosyl ditrans,octacis-undecaprenyl phosphate <-> UDP-4-deoxy-4-formamido-beta-L-arabinose + ditrans,octacis-undecaprenyl phosphate  (intracellular)

428. MNXR37391_i, EC 2.7.8.13
   ditrans,octacis-undecaprenyl phosphate + UDP-N-acetylmuramoyl-L-alanyl-γ-D-glutamyl-L-lysyl-D-alanine <-> N-acetylmuramoyl-L-alanyl-γ-D-glutamyl-L-lysyl- D-alanyl-diphosphoundecaprenol + UMP(2-)  (intracellular)
   Genes: MetaCyc_GJPS_3243_MONOMER

429. MNXR62354_i, EC 2.4.1.227
   H(+) + N-acetylmuramoyl-L-alanyl-D-glutamyl-L-lysyl-D-alanine-diphosphoundecaprenyl-N-acetylglucosamine + UDP <-> N-acetylmuramoyl-L-alanyl-γ-D-glutamyl-L-lysyl- D-alanyl-diphosphoundecaprenol + UDP-N-acetyl-alpha-D-glucosamine(2-)  (intracellular)
   Genes: MetaCyc_GJPS_3246_MONOMER

430. MNXR62270_i, EC 2.4.1.227
   H(+) + N-acetylglucosamine--N-acetylmuramyl-(pentapeptide) pyrophosphoryl-decaprenol + UDP <-> N-acetylmuramoyl-pentapeptide-diphospho-decaprenol + UDP-N-acetyl-alpha-D-glucosamine(2-)  (intracellular)
   Genes: MetaCyc_GJPS_3246_MONOMER

431. MNXR62269_i, EC 2.7.8.-
   UDP-N-acetylmuramoyl-L-alanyl-D-glutamyl-6-carboxy-L-lysyl-D-alanyl-D-alanine + trans,octacis-decaprenyl phosphate <-> N-acetylmuramoyl-pentapeptide-diphospho-decaprenol + UMP(2-)  (intracellular)
   Genes: MetaCyc_GJPS_3243_MONOMER

432. MNXR36198_i, EC 2.7.8.13
   UDP-N-acetylmuramoyl-L-alanyl-gamma-D-glutamyl-L-lysyl-D-alanyl-D-alanine(3-) + ditrans,octacis-undecaprenyl phosphate <-> undecaprenyldiphosphonato-N-acetylmuramoyl-L-alanyl-D-gamma-glutamyl-L-lysyl-D-alanyl-D-alanine + UMP(2-)  (intracellular)
   Genes: MetaCyc_GJPS_3243_MONOMER

433. RXN-14025
   UMP(2-) + H2O <-> uridine + phosphate  (intracellular)
   Genes: MetaCyc_GJPS_2021_MONOMER

434. MNXR14429_i, EC 3.1.3.2, 3.6.1.29, 3.6.1.5
   H(+) + 2 H(+) + UMP(2-) + 2 phosphate <-> UTP (3-) + 2 H2O  (intracellular)

435. MNXR24870_i, EC 2.7.7.59
   diphosphate(3-) + a uridylylated PII protein <-> a PII protein + UTP (3-)  (intracellular)
   Genes: MetaCyc_GJPS_2117_MONOMER

436. MNXR24364_i
   H2O + an oxidized flavodoxin + dUTP(3-) <-> UTP (3-) + a reduced flavodoxin  (intracellular)

437. MNXR24365_i
   H2O + dATP + an oxidized flavodoxin <-> ATP + a reduced flavodoxin  (intracellular)

438. MNXR24363_i
   H2O + dCTP(3-) + an oxidized flavodoxin <-> a reduced flavodoxin + CTP(3-)  (intracellular)

439. MNXR24366_i
   H2O + dGTP(3-) + an oxidized flavodoxin <-> a reduced flavodoxin + GTP  (intracellular)

440. RXN-13837
   7-oxoheptanoyl-[acyl-carrier-protein]: + an oxidized flavodoxin + H2O <-> a pimelyl-[acp] + a reduced flavodoxin + H(+)  (intracellular)

441. RXN-13834
   acyl-[acyl-carrier protein] + 2 a reduced flavodoxin + 3 dioxygen <-> a pimelyl-[acp] + an n-alkanal + 2 an oxidized flavodoxin + 3 H2O + H(+)  (intracellular)

442. RXN-13991
   a 7,8-dihydroxy-long-chain acyl-[acp]: + dioxygen + a reduced flavodoxin <-> 7-oxoheptanoyl-[acyl-carrier-protein]: + an n-alkanal + 2 H2O + an oxidized flavodoxin  (intracellular)

443. RXN-13836
   a 7-hydroxy-long-chain acyl-[acp]: + a reduced flavodoxin + dioxygen <-> a 7,8-dihydroxy-long-chain acyl-[acp]: + an oxidized flavodoxin + H2O  (intracellular)

444. RXN-13835
   acyl-[acyl-carrier protein] + a reduced flavodoxin + dioxygen <-> a 7-hydroxy-long-chain acyl-[acp]: + an oxidized flavodoxin + H2O  (intracellular)

445. MNXR24844_i, EC 2.7.7.72
   ATP + a tRNA precursor + 2 CTP(3-) <-> 3 diphosphate(3-) + a tRNA containing a 3' CCA end  (intracellular)
   Genes: MetaCyc_GJPS_3414_MONOMER

446. MNXR20434_i, EC 2.7.7.42
   ATP + a glutamine synthase <-> diphosphate(3-) + adenylyl-glutamine synthase  (intracellular)
   Genes: MetaCyc_GJPS_3484_MONOMER

447. MNXR14612_i, EC 2.7.7.48, 2.7.7.6
   diphosphate(3-) + RNA <-> RNA + ribonucleoside triphosphate  (intracellular)
   Genes: MetaCyc_GJPS_3439_MONOMER or MetaCyc_GJPS_3468_MONOMER or MetaCyc_GJPS_3469_MONOMER

448. MNXR17217_i, EC 2.7.7.56, 2.7.7.8
   RNA + ribonucleoside diphosphate <-> RNA + phosphate  (intracellular)
   Genes: MetaCyc_GJPS_1401_MONOMER or MetaCyc_GJPS_3414_MONOMER or MetaCyc_GJPS_1394_MONOMER

449. MNXR61660_i, EC 3.1.27.1, 3.1.27.5
   RNA + H2O <-> a 3' phosphooligonucleotide + nucleoside 3'-phosphate  (intracellular)
   Genes: MetaCyc_GJPS_1374_MONOMER or MetaCyc_GJPS_1461_MONOMER or MetaCyc_GJPS_3854_MONOMER

450. ATP:nucleoside-diphosphate phosphotransferase (MNXR8314_i), EC 2.7.4.6
   H(+) + ATP + ribonucleoside diphosphate <-> ribonucleoside triphosphate + ADP  (intracellular)
   Genes: MetaCyc_GJPS_2051_MONOMER

451. MNXR24126_i
   diphosphate(3-) + AMP + a tRNA 2-thiouridine34 + a [TusE sulfur carrier protein]-L-cysteine <-> a tRNA uridine34 + a [TusE sulfur carrier protein]-S-sulfanylcysteine + ATP  (intracellular)
   Genes: MetaCyc_GJPS_2410_MONOMER

452. MNXR64146_i, EC 6.2.1.-
   diphosphate(3-) + AMP + a (R)-2-hydroxy straight chain 2,3,4-saturated fatty acyl CoA <-> CoA + ATP + a (R)-2-hydroxy straight chain 2,3,4-saturated fatty acid  (intracellular)

453. MNXR55353_i, EC 6.2.1.3
   diphosphate(3-) + (Z)-15-tetracosenoyl-CoA + AMP <-> CoA + ATP + nervonate  (intracellular)
   Genes: MetaCyc_GJPS_2972_MONOMER

454. geranylgeranyl-diphosphate:geranylgeranyl-diphosphate geranylgeranyltransferase (MNXR60567_i), EC 2.5.1.-, 2.5.1.99
   2 Geranylgeranyl diphosphate <-> 2 diphosphate(3-) + all-trans-phytoene  (intracellular)
   Genes: MetaCyc_GJPS_1648_MONOMER or MetaCyc_GJPS_1649_MONOMER

455. RXN66-484
   pristanate + CoA + ATP <-> pristanoyl-CoA + diphosphate(3-) + AMP  (intracellular)
   Genes: MetaCyc_GJPS_2972_MONOMER

456. RXN66-480
   phytenate: C20H37O2 + ATP + CoA <-> phytenoyl-CoA: C41H68N7O17P3S + AMP + diphosphate(3-)  (intracellular)
   Genes: MetaCyc_GJPS_2972_MONOMER

457. MNXR62927_i, EC 2.5.1.32
   2 trans,trans,cis-Geranylgeranyl diphosphate <-> 2 diphosphate(3-) + 15-cis-phytoene  (intracellular)
   Genes: MetaCyc_GJPS_1648_MONOMER or MetaCyc_GJPS_1649_MONOMER

458. MNXR63860_i, EC 2.7.7.77
   H(+) + MoO2-molybdopterin cofactor + GTP <-> diphosphate(3-) + Mo(VI)-molybdopterin guanine dinucleotide  (intracellular)
   Genes: MetaCyc_GJPS_172_MONOMER or MetaCyc_GJPS_173_MONOMER

459. MNXR63932_i, EC 2.7.7.41
   H(+) + a 1,2-diacylglycerol-3-phosphate + CTP(3-) <-> diphosphate(3-) + a CDP-2,3,4-saturated-diacylglycerol  (intracellular)
   Genes: MetaCyc_GJPS_2187_MONOMER

460. MNXR1994_i, EC 6.2.1.3
   caprate + CoA + ATP <-> diphosphate(3-) + AMP + decanoyl-CoA  (intracellular)
   Genes: MetaCyc_GJPS_2972_MONOMER

461. MNXR2010_i, EC 6.2.1.3
   diphosphate(3-) + AMP + oleoyl-CoA(4-) <-> CoA + ATP + oleate  (intracellular)
   Genes: MetaCyc_GJPS_2972_MONOMER

462. MNXR22988_i, EC 6.2.1.3
   diphosphate(3-) + AMP + acyl-CoA <-> CoA + ATP + oleate  (intracellular)
   Genes: MetaCyc_GJPS_2972_MONOMER

463. MNXR61943_i, EC 2.3.1.85
   H(+) + acetyl-CoA(4-) + NADPH + malonyl-CoA <-> CoA + CO(2) + oleate + NADP(+)  (intracellular)
   Genes: MetaCyc_GJPS_2437_MONOMER

464. MNXR9219_i, EC 2.1.1.196
   2 H(+) + S-adenosyl-L-methionine + cobalt-precorrin-7 <-> CO(2) + S-adenosyl-L-homocysteine + cobalt-precorrin-8x  (intracellular)
   Genes: MetaCyc_GJPS_171_MONOMER

465. MNXR37818_i
   cobalt-precorrin-8x <-> cobyrinate  (intracellular)

466. MNXR4115_i, EC 2.1.1.130
   H(+) + precorrin-3A(7-) + S-adenosyl-L-homocysteine <-> S-adenosyl-L-methionine + precorrin-2(7-)  (intracellular)
   Genes: MetaCyc_GJPS_171_MONOMER

467. MNXR63613_i, EC 4.99.1.3
   4 H(+) + cobalt-precorrin-2 <-> precorrin-2(7-) + Co(2+)  (intracellular)

468. MNXR17541_i, EC 2.1.1.-
   H(+) + S-adenosyl-L-homocysteine + cobalt-precorrin-7 <-> S-adenosyl-L-methionine + cobalt-precorrin-6B  (intracellular)
   Genes: MetaCyc_GJPS_171_MONOMER

469. MNXR1262_i
   H(+) + cobalt-precorrin-6A + NADPH <-> cobalt-precorrin-6B + NADP(+)  (intracellular)

470. RXN0-7020
   2,5-didehydro-D-gluconate + NADPH + H(+) <-> 2-dehydro-L-idonate + NADP(+)  (intracellular)
   Genes: MetaCyc_GJPS_3224_MONOMER

471. 5-dehydro-D-gluconate:NADP+ 2-oxidoreductase (MNXR10005_i), EC 1.1.1.-, 1.1.1.215
   H(+) + NADPH + 2,5-didehydro-D-gluconate <-> NADP(+) + 5-dehydro-D-gluconate  (intracellular)
   Genes: MetaCyc_GJPS_3491_MONOMER

472. D-Gluconate:NADP+ 5-oxidoreductase (MNXR7181_i), EC 1.1.1.69
   H(+) + NADPH + 5-dehydro-D-gluconate <-> D-gluconate + NADP(+)  (intracellular)
   Genes: MetaCyc_GJPS_701_MONOMER

473. MNXR23862_i, EC 1.3.1.39
   H(+) + NADPH + a crotonyl-[acp] <-> NADP(+) + a butyryl-[acp]  (intracellular)
   Genes: MetaCyc_GJPS_2437_MONOMER or MetaCyc_GJPS_3290_MONOMER

474. MNXR23948_i, EC 1.3.1.9
   H(+) + NADH(2-) + a crotonyl-[acp] <-> a butyryl-[acp] + NAD(+)  (intracellular)

475. MNXR23949_i, EC 1.3.1.9
   H(+) + NADH(2-) + a trans hex-2-enoyl-[acp] <-> a hexanoyl-[acp] + NAD(+)  (intracellular)

476. MNXR23866_i, EC 1.3.1.39
   H(+) + NADPH + a trans hex-2-enoyl-[acp] <-> NADP(+) + a hexanoyl-[acp]  (intracellular)
   Genes: MetaCyc_GJPS_2437_MONOMER or MetaCyc_GJPS_3290_MONOMER

477. MNXR23872_i, EC 1.3.1.39
   H(+) + NADPH + a trans-Δ2-decenoyl-[acp] <-> NADP(+) + a decanoyl-[acp]  (intracellular)
   Genes: MetaCyc_GJPS_2437_MONOMER or MetaCyc_GJPS_3290_MONOMER

478. MNXR23951_i, EC 1.3.1.9
   H(+) + NADH(2-) + a trans-Δ2-decenoyl-[acp] <-> a decanoyl-[acp] + NAD(+)  (intracellular)

479. MNXR23934_i, EC 1.3.1.9
   H(+) + NADH(2-) + a trans-octadec-2-enoyl-[acp] <-> a stearoyl-[acp] + NAD(+)  (intracellular)

480. RXN3O-5293
   a stearoyl-[acp] + NADP(+) <-> a trans-octadec-2-enoyl-[acp] + NADPH + H(+)  (intracellular)

481. MNXR23954_i, EC 1.3.1.9
   H(+) + NADH(2-) + a trans hexadecenoyl-[acp] <-> a palmitoyl-[acp] + NAD(+)  (intracellular)

482. MNXR23883_i, EC 1.3.1.39
   H(+) + NADPH + a trans hexadecenoyl-[acp] <-> a palmitoyl-[acp] + NADP(+)  (intracellular)

483. MNXR24381_i, EC 1.3.1.-
   a (1'-hydroxy-3',5'-dioxo-2'-(3''-oxobutanoyl)cyclohexyl)-3,5-dioxohexanethioate-[PKS-acp] + NADPH <-> a (1',5'-dihydroxy-3'-oxo-2'-(3''-oxobutanoyl)cyclohexyl)-3,5-dioxohexanethioate-[PKS-acp] + NADP(+)  (intracellular)
   Genes: MetaCyc_GJPS_463_MONOMER or MetaCyc_GJPS_1403_MONOMER or MetaCyc_GJPS_2788_MONOMER or MetaCyc_GJPS_2882_MONOMER

484. 2-dehydro-D-gluconate:NADP+ 2-oxidoreductase (MNXR1609_i), EC 1.1.1.274
   H(+) + NADPH + 2,5-didehydro-D-gluconate <-> NADP(+) + 2-dehydro-D-gluconate  (intracellular)
   Genes: MetaCyc_GJPS_3224_MONOMER

485. MNXR32099_i, EC 1.3.1.54
   H(+) + NADPH + precorrin-6A <-> NADP(+) + precorrin-6B  (intracellular)

486. MNXR5632_i, EC 1.1.1.-, 1.1.1.42
   H(+) + oxalatosuccinate(3-) + NADPH <-> D-threo-isocitrate(3-) + NADP(+)  (intracellular)
   Genes: MetaCyc_GJPS_915_MONOMER or MetaCyc_GJPS_2028_MONOMER

487. MNXR444_i, EC 4.2.1.3
   H2O + cis-aconitate(3-) <-> D-threo-isocitrate(3-)  (intracellular)
   Genes: MetaCyc_GJPS_1378_MONOMER

488. RXN-14047
   citrate <-> D-threo-isocitrate(3-)  (intracellular)
   Genes: MetaCyc_GJPS_1378_MONOMER

489. MNXR5767_i, EC 1.1.1.-, 1.1.1.41
   H(+) + NADH(2-) + oxalatosuccinate(3-) <-> D-threo-isocitrate(3-) + NAD(+)  (intracellular)
   Genes: MetaCyc_GJPS_915_MONOMER or MetaCyc_GJPS_2028_MONOMER

490. MNXR37719_i, EC 1.5.1.-
   5,6,7,8-tetrahydrobiopterin + NAD(+) <-> H(+) + NADH(2-) + 7,8-dihydrobiopterin  (intracellular)

491. MNXR37718_i, EC 4.2.1.96
   4a-hydroxytetrahydrobiopterin <-> H2O + 7,8-dihydrobiopterin  (intracellular)
   Genes: MetaCyc_GJPS_1770_MONOMER

492. L-Histidinol:NAD+ oxidoreductase (MNXR2968_i), EC 1.1.1.23
   3 H(+) + 2 NADH(2-) + L-histidine zwitterion <-> L-histidinol(1+) + H2O + 2 NAD(+)  (intracellular)
   Genes: MetaCyc_GJPS_1464_MONOMER

493. MNXR61938_i, EC 6.5.1.2
   DNA + NAD(+) + (deoxynucleotides)(m) <-> AMP + beta-nicotinamide D-ribonucleotide + (deoxynucleotides)(m)  (intracellular)
   Genes: MetaCyc_GJPS_3255_MONOMER

494. MNXR61937_i, EC 6.5.1.1
   diphosphate(3-) + AMP + deoxyribonucleotide <-> deoxyribonucleotide + ATP + (deoxynucleotides)(m)  (intracellular)
   Genes: MetaCyc_GJPS_3255_MONOMER

495. MNXR26379_i, EC 1.17.1.4
   2 H(+) + NADH(2-) + urate <-> 9H-xanthine + H2O + NAD(+)  (intracellular)
   Genes: MetaCyc_GJPS_2039_MONOMER or MetaCyc_GJPS_2040_MONOMER

496. MNXR5375_i, EC 1.1.1.9
   H(+) + NADH(2-) + D-xylulose <-> xylitol + NAD(+)  (intracellular)
   Genes: MetaCyc_GJPS_3196_MONOMER

497. RXN-13872
   NAD(+) <-> cyclic ADP-ribose: C15H20N5O13P2 + nicotinamide  (intracellular)

498. RXN-13873
   cyclic ADP-ribose: C15H20N5O13P2 + H2O <-> ADP-D-ribose + H(+)  (intracellular)

499. 4-(phosphonooxy)threonine:NAD oxidoreductase (MNXR16307_i), EC 1.1.1.262
   NADH(2-) + 3-ammonio-2-oxopropyl phosphate(1-) + CO(2) <-> 4-(phosphonooxy)-L-threonine + NAD(+)  (intracellular)
   Genes: MetaCyc_GJPS_224_MONOMER or MetaCyc_GJPS_975_MONOMER or MetaCyc_GJPS_1356_MONOMER

500. MNXR21503_i
   H(+) + NADH(2-) + 3-dehydrocholate <-> isocholate + NAD(+)  (intracellular)

501. MNXR21502_i, EC 1.1.1.-
   H(+) + NADH(2-) + 3-dehydrocholate <-> cholate + NAD(+)  (intracellular)

502. 3alpha,7alpha,12alpha-trihydroxy-5beta-cholanate:NADP+ 12-oxidoreductase (MNXR7088_i), EC 1.1.1.176
   H(+) + 3alpha,7alpha-dihydroxy-12-oxo-5beta-cholanate + NADPH <-> cholate + NADP(+)  (intracellular)

503. 3alpha,7alpha,12alpha-Trihydroxy-5beta-cholanate:NAD+ 7-oxidoreductase (MNXR6858_i), EC 1.1.1.159
   H(+) + NADH(2-) + 3alpha,12alpha-dihydroxy-7-oxo-5beta-cholanate <-> cholate + NAD(+)  (intracellular)
   Genes: MetaCyc_GJPS_3796_MONOMER

504. MNXR61473_i, EC 1.8.1.4
   H(+) + NADH(2-) + a [lipoyl-carrier protein] N6-lipoyl-L-lysine <-> a [lipoyl-carrier protein] N6-dihydrolipoyl-L-lysine + NAD(+)  (intracellular)
   Genes: MetaCyc_GJPS_1979_MONOMER

505. Dihydrolipoamide:NAD+ oxidoreductase (MNXR55548_i), EC 1.8.1.4
   H(+) + NADH(2-) + lipoamide <-> (R)-dihydrolipoamide + NAD(+)  (intracellular)
   Genes: MetaCyc_GJPS_1979_MONOMER

506. MNXR24110_i, EC 1.8.1.4
   H(+) + NADH(2-) + a [pyruvate dehydrogenase E2 protein] N6-lipoyl-L-lysine <-> a [pyruvate dehydrogenase E2 protein] N6-dihydrolipoyl-L-lysine + NAD(+)  (intracellular)
   Genes: MetaCyc_GJPS_1977_MONOMER

507. MNXR24111_i, EC 2.3.1.12
   CoA + a [pyruvate dehydrogenase E2 protein] N6-S-acetyldihydrolipoyl-L-lysine <-> a [pyruvate dehydrogenase E2 protein] N6-dihydrolipoyl-L-lysine + acetyl-CoA(4-)  (intracellular)
   Genes: MetaCyc_GJPS_1977_MONOMER

508. MNXR22918_i, EC 1.8.1.4
   H(+) + NADH(2-) + an [apo BCAA dehydrogenase E2 protein] N6-lipoyl-L-lysine <-> an [apo BCAA dehydrogenase E2 protein] N6-dihydrolipoyl-L-lysine + NAD(+)  (intracellular)

509. (S)-Propane-1,2-diol:NAD+ oxidoreductase (MNXR645_i), EC 1.1.1.77
   H(+) + NADH(2-) + (S)-lactaldehyde <-> (S)-propane-1,2-diol + NAD(+)  (intracellular)

510. MNXR62107_i, EC 1.8.1.-
   H2O + NAD(+) + a primary alcohol <-> H(+) + NADH(2-) + alkyl hydroperoxide  (intracellular)
   Genes: MetaCyc_GJPS_583_MONOMER or MetaCyc_GJPS_783_MONOMER or MetaCyc_GJPS_784_MONOMER or MetaCyc_GJPS_2813_MONOMER

511. MNXR63926_i, EC 1.11.1.15
   thioredoxin + alkyl hydroperoxide <-> thioredoxin disulfide + H2O + a primary alcohol  (intracellular)
   Genes: MetaCyc_GJPS_584_MONOMER or MetaCyc_GJPS_1444_MONOMER or MetaCyc_GJPS_2692_MONOMER or MetaCyc_GJPS_2693_MONOMER or MetaCyc_GJPS_3288_MONOMER or MetaCyc_GJPS_3894_MONOMER

512. MNXR61891_i, EC 3.2.1.31
   acceptor beta-D-glucuronoside + H2O <-> a primary alcohol + D-glucuronate  (intracellular)

513. MNXR61450_i, EC 1.11.1.15
   [protein]-disulfide + H2O + a primary alcohol <-> alkyl hydroperoxide + 2 peptidyl-cysteine  (intracellular)
   Genes: MetaCyc_GJPS_584_MONOMER or MetaCyc_GJPS_1444_MONOMER or MetaCyc_GJPS_2692_MONOMER or MetaCyc_GJPS_2693_MONOMER or MetaCyc_GJPS_3288_MONOMER or MetaCyc_GJPS_3894_MONOMER

514. Glycerophosphodiester glycerophosphohydrolase (MNXR59196_i), EC 3.1.4.46
   H2O + glycerol 1-phosphodiester <-> H(+) + sn-glycerol 3-phosphate(2-) + a primary alcohol  (intracellular)
   Genes: MetaCyc_GJPS_3819_MONOMER

515. MNXR63856_i
   sn-glycerol 1-phosphate(2-) + a diacylglycerol prolipoprotein <-> a prolipoprotein + sn-glycerol 3-phosphate(2-)  (intracellular)
   Genes: MetaCyc_GJPS_941_MONOMER

516. RXN-13805
   hexadecanedioyl-CoA: C37H60N7O19P3S + sn-glycerol 3-phosphate(2-) <-> CoA + 1-C16:0-DCA-2-LPA: C19H35O9P  (intracellular)
   Genes: MetaCyc_GJPS_3130_MONOMER

517. MNXR61965_i, EC 5.3.1.12
   keto-D-fructuronate <-> D-glucuronate  (intracellular)

518. 2'-Deoxyribonucleoside diphosphate:oxidized-thioredoxin 2'-oxidoreductase (MNXR7457_i), EC 1.17.4.1
   thioredoxin + ribonucleoside diphosphate <-> thioredoxin disulfide + H2O + 2'-deoxyribonucleoside diphosphate  (intracellular)
   Genes: MetaCyc_GJPS_1857_MONOMER or MetaCyc_GJPS_1858_MONOMER

519. MNXR64198_i
   thioredoxin <-> thioredoxin disulfide + 2 e(-)  (intracellular)

520. MNXR63596_i, EC 1.8.4.11
   thioredoxin + a protein-L-methionine-(S)-S-oxide <-> thioredoxin disulfide + H2O + L-methionine zwitterion  (intracellular)
   Genes: MetaCyc_GJPS_1797_MONOMER or MetaCyc_GJPS_2804_MONOMER or MetaCyc_GJPS_2805_MONOMER or MetaCyc_GJPS_3405_MONOMER or MetaCyc_GJPS_3684_MONOMER or MetaCyc_GJPS_3685_MONOMER

521. MNXR61474_i, EC 1.8.4.12
   thioredoxin + a protein-L-methionine-(R)-S-oxide <-> thioredoxin disulfide + H2O + L-methionine zwitterion  (intracellular)
   Genes: MetaCyc_GJPS_1797_MONOMER or MetaCyc_GJPS_2804_MONOMER or MetaCyc_GJPS_2805_MONOMER or MetaCyc_GJPS_3405_MONOMER or MetaCyc_GJPS_3684_MONOMER or MetaCyc_GJPS_3685_MONOMER

522. O-acetyl-L-homoserine:methanethiol 3-amino-3-carboxypropyltransferase (MNXR585_i), EC 2.5.1.49, 4.2.99.10
   H(+) + acetate + L-methionine zwitterion <-> methanethiol + O-acetyl-L-homoserine zwitterion  (intracellular)
   Genes: MetaCyc_GJPS_3562_MONOMER

523. RXN-14007
   1-methylthio-xylulose 5-phosphate: C6H11O7PS + 2 H(+) <-> 1-deoxy-D-xylulose 5-phosphate(2-) + methanethiol  (intracellular)

524. MNXR62620_i
   2 CO(2) + methanethiol + ethene <-> 4-methylthio-2-oxobutanoate + hydroxyl  (intracellular)

525. MNXR62621_i
   H(+) + Fe(2+) + hydrogen peroxide <-> Fe(3+) + H2O + hydroxyl  (intracellular)

526. MNXR62372_i
   H(+) + 8-oxo-dGTP <-> dGTP(3-) + hydroxyl  (intracellular)

527. MNXR62371_i
   H(+) + 8-oxo-GTP <-> GTP + hydroxyl  (intracellular)

528. MNXR22215_i
   2 Fe(2+) + 2 dioxygen <-> 2 Fe(3+) + 2 superoxide  (intracellular)

529. superoxide:superoxide oxidoreductase (MNXR4893_i), EC 1.15.1.1
   2 H(+) + 2 superoxide <-> hydrogen peroxide + dioxygen  (intracellular)
   Genes: MetaCyc_GJPS_2207_MONOMER

530. L-phenylalanine,tetrahydrobiopterin:oxygen oxidoreductase(4-hydroxylating) (MNXR4244_i), EC 1.14.16.1
   5,6,7,8-tetrahydrobiopterin + dioxygen + L-phenylalanine <-> 4a-hydroxytetrahydrobiopterin + L-tyrosine zwitterion  (intracellular)

531. R07465 (MNXR17319_i)
   2-iminoacetate + C15815 + L-tyrosine zwitterion <-> 4-methyl-5-(2-phosphonatooxyethyl)thiazole(2-)  (intracellular)
   Genes: GDIA_RS00060

532. R07464 (MNXR17318_i)
   4-methyl-5-(2-phosphonatooxyethyl)thiazole(2-) <-> C15815 + 1-deoxy-D-xylulose 5-phosphate(2-) + L-tyrosine zwitterion  (intracellular)
   Genes: GDIA_RS00060

533. MNXR22261_i, EC 1.4.3.19
   H(+) + 2-iminoacetate + hydrogen peroxide <-> glycine + dioxygen  (intracellular)

534. L-threo-3-Phenylserine benzaldehyde-lyase (glycine-forming) (MNXR7162_i), EC 4.1.2.26
   glycine + benzaldehyde <-> L-threo-3-phenylserine zwitterion  (intracellular)
   Genes: MetaCyc_GJPS_2469_MONOMER

535. MNXR63891_i, EC 4.1.2.5
   2-amino-3-hydroxybutanoic acid <-> glycine + acetaldehyde  (intracellular)
   Genes: MetaCyc_GJPS_1326_MONOMER or MetaCyc_GJPS_3062_MONOMER

536. MNXR9226_i, EC 3.7.1.12
   H2O + cobalt-precorrin-5A <-> H(+) + cobalt-precorrin-5B + acetaldehyde  (intracellular)

537. MNXR9218_i, EC 2.1.1.195
   2 H(+) + S-adenosyl-L-homocysteine + cobalt-precorrin-6A <-> S-adenosyl-L-methionine + cobalt-precorrin-5B  (intracellular)

538. MNXR37817_i, EC 2.1.1.133
   S-adenosyl-L-homocysteine + cobalt-precorrin-5A <-> S-adenosyl-L-methionine + cobalt-precorrin-4  (intracellular)
   Genes: MetaCyc_GJPS_171_MONOMER

539. MNXR37816_i, EC 2.1.1.131
   H(+) + S-adenosyl-L-methionine + cobalt-precorrin-3 <-> S-adenosyl-L-homocysteine + cobalt-precorrin-4  (intracellular)

540. MNXR37815_i, EC 2.1.1.151
   H(+) + S-adenosyl-L-homocysteine + cobalt-precorrin-3 <-> S-adenosyl-L-methionine + cobalt-precorrin-2  (intracellular)
   Genes: MetaCyc_GJPS_171_MONOMER

541. MNXR24277_i
   S-adenosyl-L-homocysteine + a methylated ribosomal protein L11 <-> S-adenosyl-L-methionine + a non-methylated ribosomal protein L11  (intracellular)
   Genes: MetaCyc_GJPS_2026_MONOMER

542. MNXR57541_i, EC 2.1.1.221
   H(+) + S-adenosyl-L-homocysteine + N1-methylguanine9 in tRNA <-> guanine9 in tRNA + S-adenosyl-L-methionine  (intracellular)
   Genes: MetaCyc_GJPS_3143_MONOMER

543. MNXR57540_i, EC 2.1.1.228
   H(+) + S-adenosyl-L-homocysteine + N1-methylguanine37 in tRNA <-> guanine37 in tRNA + S-adenosyl-L-methionine  (intracellular)
   Genes: MetaCyc_GJPS_3143_MONOMER

544. MNXR62389_i, EC 2.1.1.197
   S-adenosyl-L-homocysteine + malonyl-CoA methyl ester <-> S-adenosyl-L-methionine + malonyl-CoA  (intracellular)

545. MNXR24845_i, EC 2.1.1.33
   S-adenosyl-L-homocysteine + N7-methylguanine46 in tRNA <-> guanine46 in tRNA + S-adenosyl-L-methionine  (intracellular)
   Genes: MetaCyc_GJPS_1280_MONOMER

546. MNXR1632_i, EC 2.1.1.64
   H(+) + S-adenosyl-L-homocysteine + ubiquinol-8 <-> S-adenosyl-L-methionine + 3-demethylubiquinol-8  (intracellular)
   Genes: MetaCyc_GJPS_1945_MONOMER

547. MNXR62408_i, EC 2.1.1.185
   H(+) + 2-O-methylguanosine2251 in 23S rRNA + S-adenosyl-L-homocysteine <-> guanosine2251 in 23S rRNA + S-adenosyl-L-methionine  (intracellular)
   Genes: MetaCyc_GJPS_3676_MONOMER

548. MNXR19333_i, EC 1.13.12.16
   nitroethane + dioxygen <-> nitrite + acetaldehyde + MNXM9214_i  (intracellular)
   Genes: MetaCyc_GJPS_1395_MONOMER or MetaCyc_GJPS_1947_MONOMER

549. MNXR62236_i, EC 1.4.3.-
   H(+) + 2-imino-3-(indol-3-yl)propanoate + hydrogen peroxide <-> dioxygen + L-tryptophan zwitterion  (intracellular)
   Genes: MetaCyc_GJPS_2497_MONOMER

550. MNXR21085_i
   H(+) + 2-hydroxy-5-carboxymuconate-6-semialdehyde <-> 3,4-dihydroxybenzoate + dioxygen  (intracellular)

551. pesudooxynicotine oxidase (MNXR61355_i), EC 1.4.3.24
   H2O + dioxygen + pseudooxynicotine <-> 4-oxo-4-(pyridin-3-yl)butanal + hydrogen peroxide + methylammonium  (intracellular)

552. 3-succinoylsemialdehyde-pyridine dehydrogenase (MNXR61357_i), EC 1.2.1.83
   2 H(+) + NADPH + 4-oxo-4-(pyridin-3-yl)butanoate <-> 4-oxo-4-(pyridin-3-yl)butanal + H2O + NADP(+)  (intracellular)

553. MNXR9994_i, EC 1.1.1.201
   H(+) + 3alpha,12alpha-dihydroxy-7-oxo-5beta-cholanate + NADPH <-> 7-epicholate + NADP(+)  (intracellular)

554. 12beta-hydroxysteroid:NADP+ 12-oxidoreductase (MNXR6898_i), EC 1.1.1.238
   H(+) + 3alpha,7alpha-dihydroxy-12-oxo-5beta-cholanate + NADPH <-> 3alpha,7alpha,12beta-trihydroxy-5beta-cholanate + NADP(+)  (intracellular)